SRR9222112.asm1 (Gibbons-Lab/2021_microbiome_course_data): genome-scale metabolic model of an organism or community that the file does not name
File SRR9222112.asm1.xml.gz in the GitHub repository Gibbons-Lab/2021_microbiome_course_data.
Description: This model was built with CarveMe version 1.5.1

The model has 2328 reactions, 1429 metabolites and 710 genes. Metabolites by compartment: cytosol 900, extracellular space 284, periplasm 245.
The model file names no subsystems; reactions are grouped by the subsystem or pathway that their identifiers have in BiGG, VMH, KEGG or MetaCyc, so a group may be only a fragment of its pathway.

Subsystems (reactions, genes):
- Exchange and demand reactions: 282, 0
- Transport: 182, 162
- Transport, Inner Membrane: 180, 119
- Nucleotide Salvage Pathway: 118, 60
- Alternate Carbon Metabolism: 113, 102
- Glycerophospholipid metabolism: 107, 21
- Cofactor and Prosthetic Group Biosynthesis: 104, 88
- Transport, Outer Membrane Porin: 82, 7
- Transport, extracellular: 56, 42
- Nucleotide Metabolism: 51, 22
- Inorganic Ion Transport and Metabolism: 49, 63
- Amino Acid Metabolism: 37, 17
- Reactions with no subsystem: 35, 24
- Arginine and proline metabolism: 35, 24
- Cell Envelope Biosynthesis: 34, 29
- Transport, Outer Membrane: 33, 0
- Glycolysis / Gluconeogenesis: 30, 43
- Purine and Pyrimidine Biosynthesis: 29, 28
- Murein Recycling: 26, 24
- Valine, leucine, and isoleucine metabolism: 22, 10
- PHAs Metabolism: 22, 1
- Oxidative Phosphorylation: 20, 23
- Cofactor and Prosthetic Group Metabolism: 20, 24
- Transport, ABC system: 19, 10
- Methionine Metabolism: 18, 15
- Tyrosine, Tryptophan, and Phenylalanine Metabolism: 17, 13
- Carbohydrates and related molecules: 16, 10
- Threonine and Lysine Metabolism: 16, 21
- Cysteine Metabolism: 15, 15
- Starch and sucrose metabolism: 14, 15
- Pyruvate metabolism: 14, 21
- Nitrogen metabolism: 14, 8
- Pentose phosphate pathway: 14, 15
- Nucleotides and nucleic acids: 13, 8
- Folate Metabolism: 13, 12
- Alternate Carbon and Nitrogen source, Dipeptide Metabolism: 13, 1
- Secondary transporters: 12, 14
- Amino acids and related molecules: 12, 7
- Purine metabolism: 12, 10
- ATP-driven transport: 12, 14
- Fatty Acid Metabolism: 12, 3
- Butanoate metabolism: 11, 10
- Glycine and Serine Metabolism: 11, 12
- Carbohydrate Metabolism: 10, 9
- Histidine metabolism: 10, 5
- Lipid Metabolism: 10, 5
- Xenobiotic tolerance: 10, 1
- Murein Biosynthesis: 10, 8
- Fructose and mannose metabolism: 9, 7
- Citric Acid Cycle: 9, 10
- Vitamins and Cofactor Biosynthesis: 8, 5
- Alanine and Aspartate Metabolism: 8, 14
- Pyrimidine metabolism: 8, 7
- Alternate Carbon and Nitrogen source, Amines and Polyamines Metabolism: 8, 2
- Metabolite Repair: 8, 1
- Membrane Lipid Metabolism: 7, 7
- Galactose metabolism: 7, 8
- Folate biosynthesis: 7, 4
- Glutamate metabolism: 7, 13
- Glycine, serine and threonine metabolism: 6, 6
- Aromatic Compound degradation: 6, 3
- Polyprenyl Metabolism: 6, 3
- Iron uptake and metabolism: 6, 6
- Mannan Metabolism: 6, 0
- Methylglyoxal Metabolism: 5, 10
- Nucleotides: 5, 2
- Lysine metabolism: 5, 2
- Transport of unknown mechanism: 5, 1
- Glyoxylate and dicarboxylate metabolism: 5, 6
- NAD Metabolism: 5, 4
- Fatty acid activation: 5, 1
- Other Amino Acid Metabolism: 4, 3
- Selenoamino acid metabolism: 4, 2
- Lysine biosynthesis: 4, 5
- Redox Metabolism: 4, 4
- Alginate biosynthesis: 4, 1
- PEP-dependent transporter: 4, 7
- Oxidoreduction of electron transfer metabolites: 4, 6
- Membrane bioenergetics: 4, 5
- Pyrimidine catabolism: 4, 2
- Valine, leucine and isoleucine degradation: 4, 1
- Fatty acid synthesis: 4, 6
- Terpenoid backbone biosynthesis: 4, 4
- Xylan Metabolism: 4, 2
- Anaplerotic Reactions: 4, 4
- Central Metabolism: 3, 2
- Pantothenate and CoA biosynthesis: 3, 1
- Alanine, aspartate and glutamate metabolism: 3, 3
- Energy Production and Conversion: 3, 3
- Purine metabolism (De novo): 3, 4
- Vitamin B12 and protoheme metabolism: 3, 3
- Sulfur metabolism: 3, 2
- Transport, solvent extrusion: 3, 1
- Alternate Carbon, Ascorbate and Aldarate Metabolism: 3, 1
- TCA cycle: 3, 3
- Thiamine metabolism: 3, 1
- Cell Wall/Membrane/Envelope Metabolism: 3, 3
- Fatty Acid Degradation: 2, 1
- Riboflavin metabolism: 2, 4
- Stickland Reaction: 2, 2
- Glycerolipid metabolism: 2, 5
- Tryptophan metabolism: 2, 4
- Phenylalanine, tyrosine and tryptophan biosynthesis: 2, 2
- ROS Detoxification: 2, 2
- One carbon pool by folate: 2, 3
- Phosphate and sulfur: 2, 0
- Glucan Metabolism: 2, 1
- Glyoxylate Metabolism: 2, 2
- Glutathione metabolism: 2, 3
- Lipids: 2, 5
- Nitrite metabolism: 2, 2
- Nicotinate and nicotinamide metabolism: 2, 1
- Channel-type facilitator: 2, 6
- Biomass and maintenance functions: 2, 2
- Vitamin B6 metabolism: 2, 1
- Phenylalanine metabolism: 2, 1
- Phosphonate and phosphate metabolism: 2, 2
- Inorganic polyphosphates metabolism: 2, 1
- Aminosugar metabolism: 2, 4
- 1 2 Propanediol Catabolism: 1, 0
- Alternate Carbon: 1, 1
- Aromatic Acid Breakdown: 1, 1
- Cofactor and Prosthetic Group Biosynthesis, Thiamine Metabolism: 1, 0
- Aminosugars metabolism: 1, 1
- Vitamins & Cofactor Biosynthesis: 1, 0
- aminophosphonate metabolism: 1, 0
- Coenzymes and prosthetic groups: 1, 1
- IMP Biosynthesis: 1, 2
- Lysine degradation: 1, 0
- Cofactor and Prosthetic Group Biosynthesis, Pantothenate and CoA Biosynthesis: 1, 1
- Pentose and glucuronate interconversions: 1, 2
- Urea cycle/amino group metabolism: 1, 1
- Cell Envelope Biosynthesis, Cellulose Metabolism: 1, 1
- Alternate Carbon and Nitrogen source, Nucleotide Metabolism: 1, 0
- Other function: 1, 1
- Carbon metabolism: 1, 0
- Pyrimidine Biosynthesis: 1, 1
- Methionine Salvage: 1, 0
- Methane metabolism: 1, 4
- Cholesterol metabolism: 1, 4
- Hydrogen production: 1, 3
- Teichoic acid biosynthesis: 1, 2
- Sulfite metabolism: 1, 0
- Citrate cycle (TCA cycle): 1, 1
- Fatty acid elongation: 1, 5
- Laminarine Metabolism: 1, 1
- Photosynthesis: 1, 1
- Propanoate metabolism: 1, 0
- beta-Alanine metabolism: 1, 1
- Respiratory chain: 1, 1
- Other: 1, 0
- Ubiquinone and other terpenoid-quinone biosynthesis: 1, 2
- ORN transport: 1, 1
- Porphyrin and chlorophyll metabolism: 1, 1
- Aromatic Compounds Degradation, Phenylacetyl CoA Catabolom: 1, 0
- Aromatic Compounds Degradation, Homogentisate pathway: 1, 0
- CoA Biosynthesis: 1, 1
- Translation: 1, 2
- Raffinose Metabolism: 1, 3
- Alternate Carbon source: 1, 1
- Glycogen and sucrose metabolism: 1, 1
- FUM transport: 1, 0
- Thiamin Biosynthesis: 1, 1
- Amino sugar and nucleotide sugar metabolism: 1, 1
- Peptidoglycan Metabolism: 1, 1

Biomass reaction Biomass reaction: 0.000223 10-Formyltetrahydrofolate + 0.513689 L-Alanine + 0.000223 S-Adenosyl-L-methionine + 0.295792 L-Arginine + 0.241055 L-Asparagine + 0.241055 L-Aspartate + 54.1248 ATP + 0.005205 Calcium + 0.005205 Chloride + 0.000576 Coenzyme A + 0.0001 Co2+ + 0.133508 CTP + 0.000709 Copper + 0.09158 L-Cysteine + 0.026166 DATP + 0.027017 DCTP + 0.027017 DGTP + 0.026166 DTTP + 0.000223 Flavin adenine dinucleotide oxidized + 0.006715 Fe2+ + 0.007808 Iron (Fe3+) + 0.26316 L-Glutamine + 0.26316 L-Glutamate + 0.612638 Glycine + 0.215096 GTP + 48.6015 H2O + 0.094738 L-Histidine + 0.290529 L-Isoleucine + 0.195193 Potassium + 0.450531 L-Leucine + 0.343161 L-Lysine + 0.153686 L-Methionine + 0.008675 Magnesium + 0.000223 5,10-Methylenetetrahydrofolate + 0.000691 Manganese + 0.0001 Menaquinol 8 + 0.001831 Nicotinamide adenine dinucleotide + 0.000447 Nicotinamide adenine dinucleotide phosphate + 0.185265 L-Phenylalanine + 0.221055 L-Proline + 0.000223 Pyridoxal 5'-phosphate + 0.000223 Riboflavin C17H20N4O6 + 0.215792 L-Serine + 0.004338 Sulfate + 0.000223 5,6,7,8-Tetrahydrofolate + 0.000223 Thiamine diphosphate + 0.253687 L-Threonine + 0.056843 L-Tryptophan + 0.137896 L-Tyrosine + 0.1 Undecaprenyl-diphospho-N-acetylmuramoyl-(N-acetylglucosamine)-L-ala-D-glu-meso-2,6-diaminopimeloyl-D-ala-D-ala + 0.144104 UTP + 0.423162 L-Valine + 0.000341 Zinc => 53.95 ADP + 53.95 H+ + 53.9457 Phosphate + 0.773903 Diphosphate